One subsystem of AGORA2 Staphylococcus aureus subsp aureus EMRSA16, a genome-scale metabolic model of Staphylococcus aureus subsp aureus EMRSA16, version 2.01: 3 reactions and 1 gene.

reaction | equation | compartment | EC | gene rule | PMID
salicylate,NADH:oxygen oxidoreductase | 4-Hydroxymethylsalicylate + 2 H+ + NADH + O2 → 4-Hydroxymethylcatechol + CO2 + H2O + NAD+ | cytosol | 1.14.13.1 | SIAG_RS16400 | -
salicylate,NADH:oxygen oxidoreductase | 2 H+ + m-Cresotic acid + NADH + O2 → 4-Methylcatechol + CO2 + H2O + NAD+ | cytosol | 1.14.13.1 | SIAG_RS16400 | -
salicylate,NADH:oxygen oxidoreductase | 3-Methylsalicylate + 2 H+ + NADH + O2 → 3-Methylcatechol + CO2 + H2O + NAD+ | cytosol | 1.14.13.1 | SIAG_RS16400 | -

Subsystem: Naphthalene degradation